A KEGG organism pathway
Organism: Arthrobacter sp. NyZ413 (Prokaryotes > Bacteria > Actinomycetota > Arthrobacter)
Projected from a reference pathway through KEGG orthologs, so not all of it need apply to this organism.

## Reactions
  Urea => CO2. Urea + H2O <=> CO2 + 2 Ammonia (R00131, EC 3.5.1.5). Catalysed by urease subunit alpha: ureC (ABCW42_00730); urease subunit beta: ABCW42_00725; urease subunit gamma: ABCW42_00720.
  Urea => HCO3-. Urea + 2 H2O <=> HCO3- + 2 Ammonia (R13420, EC 3.5.1.5). Catalysed by urease subunit alpha: ureC; urease subunit beta: ABCW42_00725; urease subunit gamma: ABCW42_00720.
  Biuret => Urea-1-carboxylate. Biuret + H2O <=> Urea-1-carboxylate + Ammonia (R05563, EC 3.5.1.84). Catalysed by biuret amidohydrolase: ABCW42_20090.

Name of this pathway: Atrazine degradation - Arthrobacter sp. NyZ413
KEGG pathway artn00791
Class: Metabolism > Xenobiotics biodegradation and metabolism
